KBase model GCF_000953735.1: Transport, extracellular
Organism: Moritella viscosa
4 reactions and 3 genes.
The model file names no subsystems; reactions are grouped by the subsystem or pathway that their identifiers have in BiGG, VMH, KEGG or MetaCyc, so a group may be only a fragment of its pathway.

reaction | equation | compartment | EC | gene rule | PMID
Na+/Proline-L symporter | L-Proline [extracellular space] + Na+ [extracellular space] <-> L-Proline [cytosol] + Na+ [cytosol] | several | - | MVIS_RS19685 | -
L-lactate reversible transport via proton symport | H+ [extracellular space] + L-Lactate [extracellular space] <-> H+ [cytosol] + L-Lactate [cytosol] | several | - | MVIS_RS05840 | -
phosphate transport in/out via three Na+ symporter | Phosphate [extracellular space] + 3 Na+ [extracellular space] <-> Phosphate [cytosol] + 3 Na+ [cytosol] | several | 2.A.58.-.- | MVIS_RS18845 | -
calcium transport in/out via proton antiporter | Ca2+ [extracellular space] + H+ [cytosol] -> Ca2+ [cytosol] + H+ [extracellular space] | several | 2.A.19.-.- | - | -

Genes: MVIS_RS19685, MVIS_RS05840, MVIS_RS18845